De Novo Triacylglycerol Biosynthesis TG(i-22:0/i-13:0/17:0) (SMP0042136, PW043040)

Organism: Homo sapiens
Category: Metabolic

Summary
A triglyceride (TG, triacylglycerol, TAG, or triacylglyceride) is an ester derived from glycerol and three fatty acids. Triglycerides are the main constituents of body fat in humans and other animals, as well as vegetable fat. They are also present in the blood to enable the bidirectional transference of adipose fat and blood glucose from the liver, and are a major component of human skin oils. (Wikipedia) De novo biosynthesis of triglycerides is also known as the phosphatidic acid pathway, and it is mainly associated with the liver and adipose tissue. All membrane-localized enzymes are coloured dark green in the image. First, dihydroxyacetone phosphate (or glycerone phosphate) from glycolysis is used by the cytosolic enzyme glycerol-3-phosphate dehydrogenase [NAD(+)] to synthesize sn-glycerol 3-phosphate. Second, the mitochondrial outer membrane enzyme glycerol-3-phosphate acyltransferase esterifies an acyl-group to the sn-1 position of sn-glycerol 3-phosphate to form 1-acyl-sn-glycerol 3-phosphate (lysophosphatidic acid or LPA). The next three steps are localized to the endoplasmic reticulum membrane. The enzyme 1-acyl-sn-glycerol-3-phosphate acyltransferase converts LPA into phosphatidic acid (1,2-diacyl-sn-glycerol 3-phosphate) by esterifying an acyl-group to the sn-2 position of the glycerol backbone. Next, magnesium-dependent phosphatidate phosphatase catalyzes the conversion of phosphatidic acid into diacylglycerol. Last, the enzyme diacylglycerol O-acyltransferase synthesizes triacylglycerol from diacylglycerol and a fatty acyl-CoA.

Proteins
Glycerol-3-phosphate acyltransferase 1, mitochondrial (GPAM, Q9HCL2); Glycerol-3-phosphate dehydrogenase [NAD(+)], cytoplasmic (GPD1, P21695); 1-acyl-sn-glycerol-3-phosphate acyltransferase alpha (AGPAT1, Q99943); Diacylglycerol O-acyltransferase 1 (DGAT1, O75907); Phosphatidate phosphatase LPIN1 (LPIN1, Q14693)

Metabolites
Coenzyme A; DG(i-22:0/i-13:0/0:0); Dihydroxyacetone phosphate; Glycerol 3-phosphate; Heptadecanoyl-CoA; Hydrogen Ion; Isodocosanoyl-CoA; Isotridecanoyl-CoA; LPA(i-22:0/0:0); NAD; NADH; PA(i-22:0/i-13:0); Phosphate; TG(i-22:0/i-13:0/17:0); Water

Steps
1. NADH + Dihydroxyacetone phosphate + Hydrogen Ion => NAD + Glycerol 3-phosphate; catalysed by Glycerol-3-phosphate dehydrogenase [NAD(+)], cytoplasmic (GPD1)
2. Isodocosanoyl-CoA + Glycerol 3-phosphate => Coenzyme A + LPA(i-22:0/0:0); catalysed by Glycerol-3-phosphate acyltransferase 1, mitochondrial (GPAM)
3. LPA(i-22:0/0:0) + Isotridecanoyl-CoA => Coenzyme A + PA(i-22:0/i-13:0); catalysed by 1-acyl-sn-glycerol-3-phosphate acyltransferase alpha (AGPAT1)
4. Water + PA(i-22:0/i-13:0) => DG(i-22:0/i-13:0/0:0) + Phosphate; catalysed by Phosphatidate phosphatase LPIN1 (LPIN1)
5. Heptadecanoyl-CoA + DG(i-22:0/i-13:0/0:0) => Coenzyme A + TG(i-22:0/i-13:0/17:0); catalysed by Diacylglycerol O-acyltransferase 1 (DGAT1)

Linked pathways
Glycolysis via Dihydroxyacetone phosphate

References
PMID 18238778, PMID 21873652, PMID 16214399, PMID 8944226, PMID 24549054, PMID 7772607, PMID 14702039, PMID 17974005